SRR22360834_bin.7 (ParkinsonLab/Chicken_microbiome): glycogen degradation I
Organism: an organism or community that the file does not name
5 reactions and 1 gene.

reaction | equation | compartment | EC | gene rule | PMID
rxn00704_c0: alpha-D-Glucose 1-phosphate 1,6-phosphomutase | Glucose-1-phosphate <=> D-glucose-6-phosphate | cytosol | 5.4.2.2, 2.7.5.1 | k141_14207_11166_9643 | -
rxn00778_c0: D-Ribose 1,5-phosphomutase | Ribose 1-phosphate <=> ribose-5-phosphate | cytosol | 5.4.2.2, 2.7.5.1 | k141_14207_11166_9643 | -
rxn02379_c0: alpha-D-Hexose 1-phosphate 1,6-phosphomutase | alpha-D-Hexose 1-phosphate <=> alpha-D-Hexose 6-phosphate | cytosol | 5.4.2.2, 2.7.5.1 | k141_14207_11166_9643 | -
rxn12204_c0: alpha-D-glucose 1,6-phosphomutase | Glucose-1-phosphate <=> beta-D-Glucose 6-phosphate | cytosol | 5.4.2.2, 2.7.5.1 | k141_14207_11166_9643 | -
rxn15115_c0: D-Ribose 1,5-phosphomutase | Ribose 1-phosphate <=> alpha-D-Ribose 5-phosphate | cytosol | 5.4.2.2, 2.7.5.1 | k141_14207_11166_9643 | -